Novobiocin biosynthesis in Nocardia farcinica (strain IFM 10152)
Subsystem of Path2Models BMID000000141699, a genome-scale metabolic model of Nocardia farcinica (strain IFM 10152). It holds 2 reactions and 4 genes.
The model assigns no subsystems; reactions are grouped by the KEGG pathway of their KEGG reaction, so a group may be only a fragment of its pathway. Arrows are two-way because the pipeline did not curate directions.

1. L-tyrosine:2-oxoglutarate aminotransferase, EC 2.6.1.1, 2.6.1.5, 2.6.1.57, 2.6.1.9
   2-oxoglutarate + L-tyrosine zwitterion ⇌ 3-(4-hydroxyphenyl)pyruvate + L-glutamate  (intracellular)
   Genes: cobC or NFA_RS09310 or hisC
   KEGG R00734

2. Prephenate:NAD+ oxidoreductase(decarboxylating), EC 1.3.1.12, 1.3.1.43, 1.3.1.52
   prephenate + NAD(+) ⇌ NADH(2-) + CO(2) + 3-(4-hydroxyphenyl)pyruvate  (intracellular)
   Genes: NFA_RS01205
   KEGG R01728

Genes: cobC, NFA_RS09310, hisC, NFA_RS01205